One subsystem of AGORA2 Helicobacter pylori Hp P 23, a genome-scale metabolic model of Helicobacter pylori Hp P 23, version 2.01: 3 reactions and 3 genes.
Reactions are grouped by the subsystem they have in other AGORA2 strains.

reaction | equation | compartment | EC | gene rule | PMID
6, 7-Dihydropteridine Reductase | 6,7-dihydrobiopterin + H+ + NADH => NAD+ + 5,6,7,8-tetrahydrobiopterin | cytoplasm | 1.5.1.34 | AYS43_RS04780 or AYS43_RS06310 | -
GTP Cyclohydrolase I | GTP + H2O => 7,8-dihydroneopterin 3-triphosphate(4-) + Formate + H+ | cytoplasm | 3.5.4.16 | AYS43_RS06175 | -
NADPH:6, 7-Dihydropteridine Oxidoreductase Ec:1.5.1.34 | 6,7-dihydrobiopterin + H+ + NADPH => NADP+ + 5,6,7,8-tetrahydrobiopterin | cytoplasm | - | AYS43_RS04780 or AYS43_RS06310 | -

Genes: AYS43_RS04780, AYS43_RS06310, AYS43_RS06175

Subsystem: Tetrahydrobiopterin metabolism